Biotin metabolism in Ehrlichia ruminantium str. Welgevonden
Subsystem of KBase model GCF_000026005.1, a genome-scale metabolic model of Ehrlichia ruminantium str. Welgevonden. It holds 3 reactions and 3 genes.
The model file names no subsystems; reactions are grouped by the subsystem or pathway that their identifiers have in BiGG, VMH, KEGG or MetaCyc, so a group may be only a fragment of its pathway.

1. 6-Carboxyhexanoyl-CoA:L-alanine C-carboxyhexanoyltransferase (decarboxylating) (rxn02297_c0), EC 2.3.1.47
   L-Alanine + H+ + Pimeloyl-CoA → CoA + CO2 + 8-Amino-7-oxononanoate  (cytosol)
   Genes: ERUM_RS00950

2. S-Adenosyl-L-methionine:8-amino-7-oxononanoate aminotransferase (rxn02312_c0), EC 2.6.1.62
   S-Adenosyl-L-methionine + 8-Amino-7-oxononanoate ⇌ 7-8-Diaminononanoate + S-Adenosyl-4-methylthio-2-oxobutanoate  (cytosol)
   Genes: ERUM_RS02115

3. 7,8-Diaminononanoate:carbon-dioxide cyclo-ligase (rxn02277_c0), EC 6.3.3.3
   ATP + CO2 + 7-8-Diaminononanoate → ADP + Phosphate + 3 H+ + Dethiobiotin  (cytosol)
   Genes: bioD [ERUM_RS04595]

Genes: ERUM_RS02115, bioD, ERUM_RS00950